filtered-Reactions.tbl (DriesClose/Validation-PaRMMoSaHN): photorespiration II
Organism: an organism or community that the file does not name
4 reactions and 4 genes.

1. ATP:(R)-glycerate 2-phosphotransferase, EC 2.7.1.31
   ATP + Glycerate -> H+ + ADP + 2-Phospho-D-glycerate  (cytosol)
   Genes: KDHFCO_08775 or KDHFCO_08780

2. L-Serine:glyoxylate aminotransferase, EC 2.6.1.45
   Glyoxalate + L-Serine <-> Glycine + Hydroxypyruvate  (cytosol)
   Genes: KDHFCO_02425

3. 5,10-Methylenetetrahydrofolate:glycine hydroxymethyltransferase, EC 2.1.2.1
   H2O + Glycine + 5-10-Methylenetetrahydrofolate <-> L-Serine + Tetrahydrofolate  (cytosol)
   Genes: KDHFCO_02995

4. 5,10-methylenetetrahydromethanopterin:glycine hydroxymethyltransferase, EC 2.1.2.1
   L-Serine + H4MPT -> H2O + Glycine + 5,10-Methylenetetrahydromethanopterin  (cytosol)
   Genes: KDHFCO_02995 Closed in the default model.